# Cardiolipin Biosynthesis CL(i-13:0/i-22:0/a-17:0/i-16:0) (SMP0060244, PW061194)

Organism: Homo sapiens
Category: Disease

## Summary
Cardiolipin (CL) is an important component of the inner mitochondrial membrane where it constitutes about 20% of the total lipid composition. It is essential for the optimal function of numerous enzymes that are involved in mitochondrial energy metabolism. (Wikipedia) Cardiolipin biosynthesis occurs mainly in the mitochondria, but there also exists an alternative synthesis route for CDP-diacylglycerol that takes place in the endoplasmic reticulum. This second route may supplement this pathway. All membrane-localized enzymes are coloured dark green in the image. First, dihydroxyacetone phosphate (or glycerone phosphate) from glycolysis is used by the cytosolic enzyme glycerol-3-phosphate dehydrogenase [NAD(+)] to synthesize sn-glycerol 3-phosphate. Second, the mitochondrial outer membrane enzyme glycerol-3-phosphate acyltransferase esterifies an acyl-group to the sn-1 position of sn-glycerol 3-phosphate to form 1-acyl-sn-glycerol 3-phosphate (lysophosphatidic acid or LPA). Third, the enzyme 1-acyl-sn-glycerol-3-phosphate acyltransferase converts LPA into phosphatidic acid (PA or 1,2-diacyl-sn-glycerol 3-phosphate) by esterifying an acyl-group to the sn-2 position of the glycerol backbone. PA is then transferred to the inner mitochondrial membrane to continue cardiolipin synthesis. Fourth, magnesium-dependent phosphatidate cytidylyltransferase catalyzes the conversion of PA into CDP-diacylglycerol. Fifth, CDP-diacylglycerol--glycerol-3-phosphate 3-phosphatidyltransferase synthesizes phosphatidylglycerophosphate (PGP). Sixth, phosphatidylglycerophosphatase and protein-tyrosine phosphatase dephosphorylates PGP to form phosphatidylglycerol (PG). Last, cardiolipin synthase catalyzes the synthesis of cardiolipin by transferring a phosphatidyl group from a second CDP-diacylglycerol to PG. It requires a divalent metal cation cofactor. Newly synthesized cardiolipins undergo remodeling, a process carried out by the enzyme tafazzin. A mutated tafazzin gene disrupts this post-synthetic remodeling and causes Barth syndrome (BTHS), an X-linked human disease (PMID: 16973164). BTHS patients seem to lack acyl specificity and consequently, many potential cardiolipin species can exist (PMID: 16226238).

## Proteins
Phosphatidate cytidylyltransferase 2 (CDS2, O95674); Cardiolipin synthase (CRLS1, Q9UJA2); CDP-diacylglycerol--glycerol-3-phosphate 3-phosphatidyltransferase, mitochondrial (PGS1, Q32NB8); Glycerol-3-phosphate acyltransferase 1, mitochondrial (GPAM, Q9HCL2); Glycerol-3-phosphate dehydrogenase [NAD(+)], cytoplasmic (GPD1, P21695); Phosphatidylglycerophosphatase and protein-tyrosine phosphatase 1 (PTPMT1, Q8WUK0); 1-acyl-sn-glycerol-3-phosphate acyltransferase epsilon (AGPAT5, Q9NUQ2)

## Metabolites
CDP-DG(a-17:0/i-16:0); CDP-DG(i-13:0/i-22:0); CL(i-13:0/i-22:0/a-17:0/i-16:0); Coenzyme A; Cytidine monophosphate; Cytidine triphosphate; Dihydroxyacetone phosphate; Glycerol 3-phosphate; Hydrogen Ion; Isodocosanoyl-CoA; Isotridecanoyl-CoA; LPA(i-13:0/0:0); NAD; NADH; PA(i-13:0/i-22:0); PG(i-13:0/i-22:0); PGP(i-13:0/i-22:0); Phosphate; Pyrophosphate; Water

## Reactions
1. NADH + Dihydroxyacetone phosphate + Hydrogen Ion => NAD + Glycerol 3-phosphate; enzyme: Glycerol-3-phosphate dehydrogenase [NAD(+)], cytoplasmic (GPD1)
2. Isotridecanoyl-CoA + Glycerol 3-phosphate => Coenzyme A + LPA(i-13:0/0:0); enzyme: Glycerol-3-phosphate acyltransferase 1, mitochondrial (GPAM)
3. LPA(i-13:0/0:0) + Isodocosanoyl-CoA => Coenzyme A + PA(i-13:0/i-22:0); enzyme: 1-acyl-sn-glycerol-3-phosphate acyltransferase epsilon (AGPAT5)
4. Cytidine triphosphate + PA(i-13:0/i-22:0) => CDP-DG(i-13:0/i-22:0) + Pyrophosphate; enzyme: Phosphatidate cytidylyltransferase 2 (CDS2); EC 2.7.7.41
5. CDP-DG(i-13:0/i-22:0) + Glycerol 3-phosphate => Cytidine monophosphate + PGP(i-13:0/i-22:0); enzyme: CDP-diacylglycerol--glycerol-3-phosphate 3-phosphatidyltransferase, mitochondrial (PGS1); EC 2.7.8.5
6. Water + PGP(i-13:0/i-22:0) => PG(i-13:0/i-22:0) + Phosphate; enzyme: Phosphatidylglycerophosphatase and protein-tyrosine phosphatase 1 (PTPMT1)
7. PG(i-13:0/i-22:0) + CDP-DG(a-17:0/i-16:0) => Cytidine monophosphate + CL(i-13:0/i-22:0/a-17:0/i-16:0); enzyme: Cardiolipin synthase (CRLS1)

## Linked pathways
Glycolysis via Dihydroxyacetone phosphate

## References
PMID 16678169, PMID 21173190, PMID 22409430, PMID 18238778, PMID 16460752, PMID 24549054, PMID 7772607, PMID 14702039, PMID 17974005